Pathway: Secondary bile acid biosynthesis - Escherichia coli O6:K15:H31 536 (UPEC)
KEGG pathway ecp00121
Organism: Escherichia coli O6:K15:H31 536 (UPEC) (Prokaryotes > Bacteria > Enterobacteria > Escherichia)
The steps and any description are KEGG's general ones. This genome's genes are matched to them by orthology.
Class: Metabolism > Lipid metabolism

The secondary bile acids are derived from the primary bile acids by the enzymatic action of intestinal bacteria through the process of deconjugation and dehydroxylation. The secondary bile acids in humans include deoxycholic acid and lithocholic acid, formed from the 7alpha-dehydroxylation of cholic acid and chenodeoxycholic acid, respectively.

Genes
* ECP_1563: 7-alpha-hydroxysteroid dehydrogenase [K00076; EC 1.1.1.159]
